One subsystem of Path2Models BMID000000142595, a genome-scale metabolic model of Streptococcus dysgalactiae subsp. equisimilis (strain ATCC 12394 / D166B): 13 reactions and 12 genes.
The model assigns no subsystems; reactions are grouped by the KEGG pathway of their KEGG reaction, so a group may be only a fragment of its pathway. Arrows are two-way because the pipeline did not curate directions.

1. ATP:L-aspartate 4-phosphotransferase, EC 2.7.2.4
   ATP + L-aspartate(1-) ⇌ 4-phosphonato-L-aspartic acid(2-) + ADP  (intracellular)
   Genes: SDE12394_01490

2. L-Aspartate-4-semialdehyde:NADP+ oxidoreductase (phosphorylating), EC 1.2.1.11
   H(+) + 4-phosphonato-L-aspartic acid(2-) + NADPH ⇌ L-aspartate 4-semialdehyde + NADP(+) + phosphate  (intracellular)
   Genes: SDE12394_05740

3. L-Homoserine:NAD+ oxidoreductase, EC 1.1.1.3
   H(+) + NADH(2-) + L-aspartate 4-semialdehyde ⇌ L-homoserine zwitterion + NAD(+)  (intracellular)
   Genes: SDE12394_04855

4. L-homoserine:NADP+ oxidoreductase, EC 1.1.1.3
   H(+) + L-aspartate 4-semialdehyde + NADPH ⇌ L-homoserine zwitterion + NADP(+)  (intracellular)
   Genes: SDE12394_04855

5. 3-Mercaptolactate:NAD+ oxidoreductase, EC 1.1.1.27
   H(+) + NADH(2-) + 3-mercaptopyruvate ⇌ NAD(+) + 3-Mercaptolactate  (intracellular)
   Genes: SDE12394_05135

6. Methylthioadenosine methylthioribohydrolase, EC 3.2.2.16, 3.2.2.9
   adenine + 5-S-methyl-5-thio-alpha-D-ribofuranose ⇌ 5'-S-methyl-5'-thioadenosine + H2O  (intracellular)
   Genes: SDE12394_02365

7. ATP:L-methionine S-adenosyltransferase, EC 2.5.1.6
   H2O + ATP + L-methionine zwitterion ⇌ diphosphate(3-) + S-adenosyl-L-methionine + phosphate  (intracellular)
   Genes: SDE12394_07345

8. S-Adenosyl-L-methionine:DNA (cytosine-5-)-methyltransferase, EC 2.1.1.37
   H(+) + a DNA 5-methylcytosine + S-adenosyl-L-homocysteine ⇌ DNA-Cytosines + S-adenosyl-L-methionine  (intracellular)
   Genes: SDE12394_04580

9. S-(5-deoxy-D-ribos-5-yl)-L-homocysteine homocysteine-lyase [(4S)-4,5-dihydroxypentan-2,3-dione-forming], EC 4.4.1.21
   homocysteine zwitterion + (S)-4,5-dihydroxypentane-2,3-dione ⇌ S-(5-deoxy-D-ribos-5-yl)-L-homocysteine zwitterion  (intracellular)
   Genes: SDE12394_08530

10. S-Adenosyl-L-homocysteine homocysteinylribohydrolase, EC 3.2.2.9
   adenine + S-(5-deoxy-D-ribos-5-yl)-L-homocysteine zwitterion ⇌ S-adenosyl-L-homocysteine + H2O  (intracellular)
   Genes: SDE12394_02365

11. O3-acetyl-L-serine:hydrogen-sulfide 2-amino-2-carboxyethyltransferase, EC 2.5.1.47, 2.5.1.49, 2.5.1.65, 4.2.99.8
   acetate + L-cysteine zwitterion ⇌ O-acetyl-L-serine zwitterion + hydrogen sulfide  (intracellular)
   Genes: SDE12394_08430

12. acetyl-CoA:L-serine O-acetyltransferase, EC 2.3.1.30
   CoA + O-acetyl-L-serine zwitterion ⇌ acetyl-CoA(4-) + L-serine  (intracellular)
   Genes: SDE12394_01180

13. L-Serine hydro-lyase, EC 4.3.1.17
   2-aminoacrylic acid + H2O ⇌ L-serine  (intracellular)
   Genes: SDE12394_10905 or SDE12394_10910

Genes: SDE12394_01490, SDE12394_05740, SDE12394_04855, SDE12394_02365, SDE12394_07345, SDE12394_04580, SDE12394_08530, SDE12394_08430, SDE12394_01180, SDE12394_10905, SDE12394_10910, SDE12394_05135

Subsystem: Cysteine and methionine metabolism